Miscellaneous in Homo sapiens
Subsystem of blankName (saracardoso/Metabolic_Models), a genome-scale metabolic model of Homo sapiens. It holds 53 reactions and 68 genes.

1. MAR05407, EC 4.2.1.1
   CO2 + H2O → carbonate  (extracellular)
   Genes: CA12 or CA2 or CA9 or CA14 or CA6 or CA1 or NAE1 or CA3 or CA4 or CA7 or CA5B or CA5A or CA8 or CA13
   Evidence: PMID 10938543, 11493685, 12713833, 12747791, 14640555, 17259996, 17504134, 17826101, 7011879, 7672338 Closed in the default model.

2. MAR05409
   carbonate → H+ + HCO3-  (extracellular) Closed in the default model.

3. MAR03955, EC 4.2.1.1
   CO2 + H2O → H+ + HCO3-  (cytosol)
   Genes: CA12 or CA2 or CA9 or CA14 or CA6 or CA1 or NAE1 or CA3 or CA4 or CA7 or CA5B or CA5A or CA8 or CA13 Closed in the default model.

4. MAR08749
   H+ + HCO3- → carbonate  (cytosol) Closed in the default model.

5. MAR03984, EC 1.11.1.6
   2 H2O2 → 2 H2O + O2  (peroxisome)
   Genes: CAT or ABTB2
   Evidence: PMID 12054464, 1657986

6. MAR04201, EC 1.11.1.6, 1.11.1.7
   H2O2 + methanol → formaldehyde + 2 H2O  (cytosol)
   Genes: PRDX6 or EPX or CAT or PXDN or PXDNL or LPO
   Evidence: PMID 12054464 Closed in the default model.

7. MAR04202, EC 1.1.1.244
   methanol + NAD+ → formaldehyde + H+ + NADH  (cytosol)
   Genes: ADHFE1 or ADH6 or PTGR3 or ADH1A or ADH7 or ADH1B or ADH5 or ADH4 or ADH1C Closed in the default model.

8. MAR05127
   NH4+ → H+ + NH3  (cytosol) Closed in the default model.

9. MAR05128
   NH4+ → H+ + NH3  (extracellular) Closed in the default model.

10. MAR05363, EC 3.6.1.25
   H2O + triphosphate → H+ + Pi + PPi  (cytosol)
   Evidence: PMID 11278456

11. MAR05406, EC 4.2.1.1
   CO2 + H2O → carbonate  (cytosol)
   Genes: CA12 or CA2 or CA9 or CA14 or CA6 or CA1 or NAE1 or CA3 or CA4 or CA7 or CA5B or CA5A or CA8 or CA13
   Evidence: PMID 10938543, 11493685, 12713833, 12747791, 14640555, 17259996, 17504134, 17826101, 7011879, 7672338 Closed in the default model.

12. MAR07794
   H2O + PPi → H+ + 2 Pi  (nucleus)
   Genes: LHPP or PPA2 or PRUNE1 or PPA1

13. MAR08617
   H2O + triphosphate → H+ + Pi + PPi  (mitochondria)

14. MAR08750
   H+ + HCO3- ⇌ carbonate  (mitochondria)

15. MAR08751, EC 4.2.1.1
   CO2 + H2O ⇌ carbonate  (mitochondria)
   Genes: CA5B or CA5A

16. MAR08752, EC 1.11.1.7, 1.11.1.8, 1.11.2.2
   H2O2 + methanol → formaldehyde + 2 H2O  (lysosome)
   Genes: MPO or TPO or PRDX6 or EPX or LPO Closed in the default model.

17. Thioredoxin (Ubiquinone 10) Reductase (NADPH), EC 1.8.1.9
   H+ + NADPH + ubiquinone → NADP+ + ubiquinol  (cytosol)
   Genes: TXNRD1
   Evidence: PMID 12435734, 8577704, 8999974 Closed in the default model.

18. Thioredoxin (Ubiquinone 10) Reductase (NADH), EC 1.8.1.9
   H+ + NADH + ubiquinone → NAD+ + ubiquinol  (cytosol)
   Genes: TXNRD1
   Evidence: PMID 12435734, 8577704, 8999974 Closed in the default model.

19. Steroyl Coenzyme A, Hydrogen-Donor:Oxygen Oxidoreductase Polyunsaturated Fatty Acid Biosynthesis, EC 1.14.19.1
   2 ferrocytochrome B5 + 2 H+ + O2 + palmitoyl-CoA → 2 ferricytochrome B5 + 2 H2O + palmitoleoyl-CoA  (cytosol)
   Genes: SCD or SCD5
   Evidence: PMID 15907797, 17530838, 18286258 Closed in the default model.

20. Steroyl Coenzyme A, Hydrogen-Donor:Oxygen Oxidoreductase Polyunsaturated Fatty Acid Biosynthesis, EC 1.14.19.1
   2 ferrocytochrome B5 + 2 H+ + O2 + stearoyl-CoA → 2 ferricytochrome B5 + 2 H2O + oleoyl-CoA  (cytosol)
   Genes: SCD or SCD5
   Evidence: PMID 15907797, 17530838, 18286258 Closed in the default model.

21. 2-Amino-4-Hydroxy-6- (Erythro-1, 2, 3-Trihydroxypropyl) Dihydropteridine Triphosphate Phosphohydrolase (Alkaline Optimum), EC 3.1.3.1
   3 H2O + 6-[(1S,2R)-1,2-dihydroxy-3-triphosphooxypropyl]-7,8-dihydropterin → dihydroneopterin + 2 H+ + 3 Pi  (extracellular)
   Genes: ALPL
   Evidence: PMID 1730777 Closed in the default model.

22. 3, 4-Dihydroxymandelaldehyde:NAD+ Oxidoreductase Tyrosine Metabolism, EC 1.2.1.5
   H2O + NAD+ + 3,4-dihydroxymandelaldehyde → 2 H+ + NADH + 3,4-dihydroxymandelate  (mitochondria)
   Genes: ALDH3B1 or ALDH3A1 or ALDH3B2 or ALDH1A3
   Evidence: PMID 10424772, 11958479, 3466164 Closed in the default model.

23. 3, 4-Dihydroxymandelaldehyde:NADP+ Oxidoreductase Tyrosine Metabolism, EC 1.2.1.5
   H2O + NADP+ + 3,4-dihydroxymandelaldehyde → 2 H+ + NADPH + 3,4-dihydroxymandelate  (mitochondria)
   Genes: ALDH3B1 or ALDH3A1 or ALDH3B2 or ALDH1A3
   Evidence: PMID 11790142, 12604221 Closed in the default model.

24. 3-Methoxy-4-Hydroxyphenylacetaldehyde:NAD+ Oxidoreductase Tyrosine Metabolism, EC 1.2.1.5
   H2O + NAD+ + 3-methoxy-4-hydroxyphenylacetaldehyde → 2 H+ + NADH + homovanillate  (mitochondria)
   Genes: ALDH3B1 or ALDH3A1 or ALDH3B2 or ALDH1A3
   Evidence: PMID 17379813, 18621017 Closed in the default model.

25. 3-Methoxy-4-Hydroxyphenylacetaldehyde:NADP+ Oxidoreductase Tyrosine Metabolism, EC 1.2.1.5
   H2O + NADP+ + 3-methoxy-4-hydroxyphenylacetaldehyde → 2 H+ + NADPH + homovanillate  (mitochondria)
   Genes: ALDH3B1 or ALDH3A1 or ALDH3B2 or ALDH1A3
   Evidence: PMID 1898068 Closed in the default model.

26. 3-Methoxy-4-Hydroxyphenylglycolaldehyde:NAD+ Oxidoreductase Tyrosine Metabolism, EC 1.2.1.5
   H2O + NAD+ + 3-methoxy-4-hydroxyphenylglycolaldehyde → 2 H+ + NADH + vanillylmandelate  (mitochondria)
   Genes: ALDH3B1 or ALDH3A1 or ALDH3B2 or ALDH1A3
   Evidence: PMID 17379813, 18621017 Closed in the default model.

27. 3-Methoxy-4-Hydroxyphenylglycolaldehyde:NADP+ Oxidoreductase Tyrosine Metabolism, EC 1.2.1.5
   H2O + NADP+ + 3-methoxy-4-hydroxyphenylglycolaldehyde → 2 H+ + NADPH + vanillylmandelate  (mitochondria)
   Genes: ALDH3B1 or ALDH3A1 or ALDH3B2 or ALDH1A3
   Evidence: PMID 17379813, 18621017 Closed in the default model.

28. Uroporphyrinogen I Carboxy-Lyase, EC 4.1.1.37
   4 H+ + uroporphyrinogen I ⇌ 4 CO2 + coproporphyrinogen I  (extracellular)
   Genes: UROD
   Evidence: PMID 17360334

29. Sterol O-Acyltransferase, EC 2.3.1.26
   cholesterol + (2E)-hexadecenoyl-CoA → cholesterol-ester-palmn + CoA  (endoplasmic reticulum)
   Genes: SOAT1 or SOAT2
   Evidence: PMID 2760547, 7822296, 9242919 Closed in the default model.

30. Glycerol-3-Phosphate 1-O-Acyltransferase, EC 2.3.1.15
   sn-glycerol-3-phosphate + (2E)-hexadecenoyl-CoA → 1-acylglycerol-3P-palmn + CoA  (cytosol)
   Genes: GPAT3 or GPAT4
   Evidence: PMID 12573444, 17170135, 17389595 Closed in the default model.

31. D-Galactosyl-N-Acetyl-D-Galactosaminyl- (N-Acetylneuraminyl)-D- Galactosyl-D-Glucosylceramide Galactohydrolase, EC 3.2.1.23
   H2O + GM1 → galactose + GM2  (extracellular)
   Genes: GLB1
   Evidence: PMID 12133002, 4475632, 5810070 Closed in the default model.

32. Acyl-CoA Oxidase, EC 1.3.3.6
   butyryl-CoA + ubiquinone → crotonyl-CoA + ubiquinol  (mitochondria)
   Genes: ACOX3 or ACOX1
   Evidence: PMID 17603022, 1774065, 3597357, 6240978, 7876265 Closed in the default model.

33. Long-Chain-Acyl Coenzyme A Dehydrogenase, EC 2.3.1.86
   gamma-linolenoyl-CoA + 4 H+ + 2 malonyl-CoA + 2 NADPH + 2 O2 → 4 CO2 + 2 CoA + dihomo-gamma-linolenoyl-CoA + 2 H2O + 2 NADP+  (endoplasmic reticulum)

34. Dihydrolipoyl Dehydrogenase, EC 1.8.1.4
   H+ + H2O2 + thiocyanate ⇌ H2O + hypothiocyanite  (extracellular)
   Genes: LPO
   Evidence: PMID 11013238, 9665099

35. RE0936E
   H2O + beta-casomorphin → isoleucine + beta-casomorphin (1-6)  (extracellular)
   Genes: ACE2
   Evidence: PMID 10969042, 11815627 Closed in the default model.

36. RE0937E, EC 3.1.6.2
   H2O + neocasomorphin → isoleucine + neocasomorphin (1-5)  (extracellular)
   Genes: ACE2
   Evidence: PMID 10969042, 11815627 Closed in the default model.

37. RE0938E
   H2O + apelin-13 → phenylalanine + apelin-(1-12)  (extracellular)
   Genes: ACE2
   Evidence: PMID 10969042, 11384769, 11815627 Closed in the default model.

38. Peroxidase, EC 1.11.1.7
   3 H2O2 + 2 Cyanosulfurous Acid Anion → 6 H+ + 2 H2O + 2 sulfite + 2 Cyanate  (extracellular)
   Genes: LPO
   Evidence: PMID 11013238

39. 2',3'-Cyclic-Nucleotide 3'-Phosphodiesterase, EC 3.1.4.37
   H2O + 2,3-cyclic-UMP ⇌ H+ + 3-UMP  (extracellular)
   Genes: CNP
   Evidence: PMID 12225906

40. Chymase, EC 3.4.21.39
   2 H2O + kinetensin → leucine + phenylalanine + kinetensin 1-7  (extracellular)
   Genes: CMA1
   Evidence: PMID 1800960 Closed in the default model.

41. Carboxypeptidase A, EC 3.4.17.1
   H2O + kinetensin → leucine + kinetensin 1-8  (extracellular)
   Genes: CPA1 or CPA2 or CPA5 or CPA6
   Evidence: PMID 1800960 Closed in the default model.

42. Carboxypeptidase A, EC 3.4.17.1
   H2O + neuromedin N → leucine + neuromedin N(1-4)  (extracellular)
   Genes: CPA1 or CPA2 or CPA5 or CPA6
   Evidence: PMID 1309362 Closed in the default model.

43. Peptidyl-Dipeptidase A, EC 3.4.15.1
   H2O + N-acetyl-seryl-aspartyl-lysyl-proline → N-acetyl-seryl-aspartate + lysyl-proline  (extracellular)
   Genes: ACE2 or ACE
   Evidence: PMID 11244003 Closed in the default model.

44. Peroxidase, EC 1.11.1.7
   chloride + H+ + H2O2 ⇌ H2O + hypochlorite  (extracellular)
   Genes: LPO
   Evidence: PMID 10753880

45. Peroxidase, EC 1.11.1.7
   H+ + nitrite + hypochlorite ⇌ H2O + nitryl-chloride  (extracellular)
   Genes: LPO
   Evidence: PMID 9450756

46. Beta-Glucuronidase, EC 3.2.1.31
   H2O + gamma-CEHC-glucuronide ⇌ H+ + glucuronate + gamma-carboxyethyl-hydroxychroman  (extracellular)
   Genes: KL
   Evidence: PMID 10191290

47. Beta-Glucuronidase, EC 3.2.1.31
   H2O + alpha-CEHC-glucuronide → H+ + glucuronate + 3-carboxy-alpha-chromanol  (extracellular)
   Genes: KL
   Evidence: PMID 10191290, 10690708, 11087858, 11818531 Closed in the default model.

48. P-Cresol Sulfate Formation from P-Cresol
   PAPS + P-Cresol → PAP + P-Cresol Sulfate  (cytosol)
   Genes: SULT1A1
   Evidence: PMID 19667173, 22306194

49. Oxaloacetate Decarboxylase
   H+ + OAA → CO2 + pyruvate  (cytosol) Closed in the default model.

50. Transport of De-Fuc Form of Pa6, Lysosomal
   de-Fuc form of PA6 (wo peptide linkage) [cytosol] → de-Fuc form of PA6 (wo peptide linkage) [lysosome] Closed in the default model.

51. 2-Deoxyuridine 5-Diphosphate:Oxidized-Thioredoxin 2-Oxidoreductase, EC 1.17.4.1
   dADP + H2O + oxidized thioredoxin → ADP + thioredoxin  (mitochondria)
   Genes: (RRM2B and TXN2 and RRM1 and RRM2) or (RRM2B and TXN and RRM1 and RRM2)
   Evidence: PMID 5553404, 5671058

52. NADPH:Oxidized-Thioredoxin Oxidoreductase, EC 1.8.1.9
   NADP+ + thioredoxin → H+ + NADPH + oxidized thioredoxin  (mitochondria)
   Genes: TXNRD2 or TXNRD1
   Evidence: PMID 5553404, 5671058

53. 2-Deoxyuridine 5-Diphosphate:Oxidized-Thioredoxin 2-Oxidoreductase, EC 1.17.4.1
   dGDP + H2O + oxidized thioredoxin → GDP + thioredoxin  (mitochondria)
   Genes: (RRM2B and TXN2 and RRM1 and RRM2) or (RRM2B and TXN and RRM1 and RRM2)
   Evidence: PMID 5553404, 5671058

Genes: CA12, CA2, CA9, CA14, CA6, CA1, NAE1, CA3, CA4, CA7, CA5B, CA5A, CA8, CA13, CAT, ABTB2, PRDX6, EPX, PXDN, PXDNL, LPO, ADHFE1, ADH6, PTGR3, ADH1A, ADH7, ADH1B, ADH5, ADH4, ADH1C, LHPP, PPA2, PRUNE1, PPA1, MPO, TPO, TXNRD1, SCD, SCD5, ALPL, ALDH3B1, ALDH3A1, ALDH3B2, ALDH1A3, UROD, SOAT1, SOAT2, GPAT3, GPAT4, GLB1, RRM2B, TXN2, RRM1, RRM2, TXN, TXNRD2, ACOX3, ACOX1, ACE2, CNP, CMA1, CPA1, CPA2, CPA5, CPA6, ACE, KL, SULT1A1